Chlorocyclohexane and chlorobenzene degradation in Nocardiopsis alba (strain ATCC BAA-2165 / BE74)
Subsystem of Path2Models BMID000000142465, a genome-scale metabolic model of Nocardiopsis alba (strain ATCC BAA-2165 / BE74). It holds 2 reactions and 4 genes.
The model assigns no subsystems; reactions are grouped by the KEGG pathway of their KEGG reaction, so a group may be only a fragment of its pathway. Arrows are two-way because the pipeline did not curate directions.

reaction | equation | compartment | EC | gene rule | PMID
Chloroacetic acid halidohydrolase | H(+) + glycolate + Cl(-) <-> chloroacetate + H2O | intracellular | 3.8.1.10, 3.8.1.2, 3.8.1.3, 3.8.1.9 | B005_5069 or B005_0797 or B005_2449 | -
benzene,NADH:oxygene 1,2-oxidoreductase | H(+) + NADH(2-) + benzene + dioxygen <-> cis-1,2-dihydrobenzene-1,2-diol + NAD(+) | intracellular | 1.14.12.3 | B005_5504 | -

Genes: B005_5069, B005_0797, B005_2449, B005_5504